Aminobenzoate degradation in Cutibacterium avidum 44067
Subsystem of 1170318.3 (emmamglass/PATHGENN), a genome-scale metabolic model of Cutibacterium avidum 44067. It holds 3 reactions and 4 genes.
The model file names no subsystems; reactions are grouped by the subsystem or pathway that their identifiers have in BiGG, VMH, KEGG or MetaCyc, so a group may be only a fragment of its pathway.
The model names genes by KEGG entries, such as pra:PALO_10685. These are probably homologs, not this organism's own genes.

reaction | equation | compartment | EC | gene rule | PMID
4-Nitrophenylphosphatase | 4-Nitrophenyl phosphate + H2O ⇌ PNP + Phosphate | cytosol | 3.1.3.1, 3.1.3.2, 3.1.3.41 | pra:PALO_10685 | -
vanillin:NAD oxidoreductase | Vanillin + H2O + NAD ⇌ Vanillate + NADH + 2 H+ | cytosol | 1.2.1.67 | pstg:E8M01_18255 | -
Acylamide aminohydrolase | Benzamide + H2O → Benzoate + NH3 | cytosol | 3.5.1.4 | bsed:DN745_04490 or lagg:B0E33_10030 | -

Genes: pra:PALO_10685, pstg:E8M01_18255, bsed:DN745_04490, lagg:B0E33_10030